Path2Models BMID000000141413: Nitrotoluene degradation
Organism: Francisella tularensis subsp. tularensis TI0902
3 reactions and 1 gene.
The model assigns no subsystems; reactions are grouped by the KEGG pathway of their KEGG reaction, so a group may be only a fragment of its pathway. Arrows are two-way because the pipeline did not curate directions.

1. R08042, EC 1.-.-.-
   H2O + 2-hydroxylamino-4,6-dinitrotoluene + 2 NAD(+) ⇌ 2 H(+) + 2 NADH(2-) + 2,4,6-trinitrotoluene  (intracellular)
   Genes: FTV_0283

2. R08017, EC 1.-.-.-
   2 H(+) + 2 NADH(2-) + 2,4,6-trinitrotoluene ⇌ 4-hydroxylamino-2,6-dinitrotoluene + H2O + 2 NAD(+)  (intracellular)
   Genes: FTV_0283

3. R08014, EC 1.-.-.-, 1.7.1.-
   2 H(+) + 2,4,6-trinitrotoluene + 2 NADPH ⇌ 4-hydroxylamino-2,6-dinitrotoluene + H2O + 2 NADP(+)  (intracellular)
   Genes: FTV_0283